Path2Models BMID000000141834: Polyketide sugar unit biosynthesis
Organism: Corynebacterium diphtheriae (strain INCA 402)
4 reactions and 6 genes.
The model assigns no subsystems; reactions are grouped by the KEGG pathway of their KEGG reaction, so a group may be only a fragment of its pathway. Arrows are two-way because the pipeline did not curate directions.

1. dTDP-6-deoxy-L-talose:NADP+ 4-oxidoreductase (MNXR19172_i), EC 1.1.1.133, 1.1.1.134
   H(+) + dTDP-4-dehydro-6-deoxy-L-mannose(2-) + NADPH <=> NADP(+) + dTDP-6-deoxy-beta-L-mannose  (intracellular)
   Genes: CDB402_0279 or MetaCyc_GI1X_292_MONOMER

2. dTDP-4-dehydro-6-deoxy-D-glucose 3,5-epimerase (MNXR20325_i), EC 5.1.3.13
   dTDP-4-dehydro-6-deoxy-L-mannose(2-) <=> dTDP-4-dehydro-6-deoxy-alpha-D-glucose  (intracellular)
   Genes: CDB402_0279 or MetaCyc_GI1X_292_MONOMER

3. dTDPglucose 4,6-hydro-lyase (MNXR5009_i), EC 4.2.1.46
   H2O + dTDP-4-dehydro-6-deoxy-alpha-D-glucose <=> dTDP-alpha-D-glucose  (intracellular)
   Genes: CDB402_0280 or MetaCyc_GI1X_293_MONOMER

4. dTTP:alpha-D-glucose-1-phosphate thymidylyltransferase (MNXR31449_i), EC 2.7.7.24, 2.7.7.33
   H(+) + diphosphate(3-) + dTDP-alpha-D-glucose <=> H(+) + dTTP(3-) + alpha-D-glucose 1-phosphate(2-)  (intracellular)
   Genes: CDB402_0278 or MetaCyc_GI1X_291_MONOMER

Genes: CDB402_0279, MetaCyc_GI1X_292_MONOMER, CDB402_0280, MetaCyc_GI1X_293_MONOMER, CDB402_0278, MetaCyc_GI1X_291_MONOMER